Polyprenyl Metabolism in an organism or community that the file does not name
Subsystem of SRR9206441.asm1 (Gibbons-Lab/2021_microbiome_course_data), a genome-scale metabolic model of an organism or community that the file does not name. It holds 8 reactions and 4 genes.
The model file names no subsystems; reactions are grouped by the subsystem or pathway that their identifiers have in BiGG, VMH, KEGG or MetaCyc, so a group may be only a fragment of its pathway.

1. HMEDS
   2-C-methyl-D-erythritol 2,4-cyclodiphosphate + 2 Reduced ferredoxin => 2 Oxidized ferredoxin + H2O + Hmbpp c  (cytosol)

2. HMEDR
   2 H+ + Hmbpp c + NADH => H2O + Isopentenyl diphosphate + NAD+  (cytosol)
   Genes: k141_2620_1

3. DCPDPS
   Farnesyl diphosphate + 7 Isopentenyl diphosphate => (E,E,E,E,E,E,E,Z,Z) Decaprenyl diphosphate + 7 Diphosphate  (cytosol)

4. UDPDPS2
   (E,E,E,E,E,E,E,Z,Z) Decaprenyl diphosphate + Isopentenyl diphosphate + H+ => Diphosphate + Undecaprenyl diphosphate  (cytosol)
   Genes: k141_1149_9

5. Decaprenyl synthase (DPPS), EC 2.5.1.91
   Farnesyl diphosphate + 7 Isopentenyl diphosphate => All trans Decaprenyl diphosphate + 7 Diphosphate  (cytosol)
   Genes: k141_1149_9 or k141_211_4

6. Undecaprenyl-diphosphate synthase (UDPDPS)
   All trans Decaprenyl diphosphate + Isopentenyl diphosphate + H+ => Diphosphate + Undecaprenyl diphosphate  (cytosol)
   Genes: k141_1149_9

7. IPDPUDCT
   Geranylgeranyl diphosphate + 7 Isopentenyl diphosphate + H+ => 7 Diphosphate + Undecaprenyl diphosphate  (cytosol)
   Genes: k141_1149_9

8. 2C-methyl-D-erythritol 2,4 cyclodiphosphate dehydratase (MECDPDH)
   2-C-methyl-D-erythritol 2,4-cyclodiphosphate + H+ => 1-hydroxy-2-methyl-2-(E)-butenyl 4-diphosphate + H2O  (cytosol)
   Genes: k141_509_1